Alternate Carbon Metabolism in an organism or community that the file does not name
Subsystem of SRR9220687.asm1 (Gibbons-Lab/2021_microbiome_course_data), a genome-scale metabolic model of an organism or community that the file does not name. It holds 98 reactions and 73 genes.
The model file names no subsystems; reactions are grouped by the subsystem or pathway that their identifiers have in BiGG, VMH, KEGG or MetaCyc, so a group may be only a fragment of its pathway.

reaction | equation | compartment | EC | gene rule | PMID
S-Propane-1,2-diol facilitated transport | (S)-Propane-1,2-diol [extracellular space] <-> (S)-Propane-1,2-diol [cytosol] | several | - | k141_17_8 | -
Lacaldehyde reductase (S-propane-1,2-diol forming) | H+ + L-Lactaldehyde + NADH <-> (S)-Propane-1,2-diol + NAD+ | cytosol | 1.1.1.77 | k141_12_381 or k141_12_50 or k141_12_58 or k141_21_448 | -
2-dehydro-3-deoxy-D-arabinonate Aldolase | 2-dehydro-3-deoxy-D-arabinonate <-> Glycolaldehyde + Pyruvate | cytosol | - | k141_10_21 | -
Alpha-amylase (periplasm) | 1,4-alpha-D-glucan -> Maltohexaose | periplasm | - | k141_21_85 | -
Arbutin 6-phosphate glucohydrolase | Arbutin 6-phosphate + H2O -> D-Glucose 6-phosphate + Hydroquinone | cytosol | 3.2.1.86 | k141_3_6 | -
Phosphoglucomutase | D-Glucose 1-phosphate <-> D-Glucose 6-phosphate | cytosol | 5.4.2.2, 5.4.2.5, 5.4.2.8 | k141_10_3 or k141_18_36 or k141_21_404 | -
N-acetylmuramate 6-phosphate hydrolase | N-acetylmuramate 6-phosphate + H2O -> N-Acetyl-D-glucosamine 6-phosphate + D-Lactate | cytosol | 4.2.1.126 | - | -
N-acetylglucosamine-6-phosphate deacetylase | N-Acetyl-D-glucosamine 6-phosphate + H2O -> Acetate + D-Glucosamine 6-phosphate | cytosol | 3.5.1.25 | k141_5_27 | -
Glucosamine-6-phosphate deaminase | D-Glucosamine 6-phosphate + H2O -> D-Fructose 6-phosphate + Ammonium | cytosol | 3.5.99.6 | k141_5_28 | -
D-fructose 6-phosphate phosphatase | D-Fructose 6-phosphate + H2O -> D-Fructose + Phosphate | cytosol | - | k141_12_497 or k141_14_21 | -
Hexokinase (D-fructose:ATP) | ATP + D-Fructose -> ADP + D-Fructose 6-phosphate + H+ | cytosol | 2.7.1.1, 2.7.1.4 | k141_17_2 or k141_5_30 or k141_5_34 | -
Mannose-6-phosphate isomerase | D-Mannose 6-phosphate <-> D-Fructose 6-phosphate | cytosol | 5.3.1.8 | k141_12_282 or k141_12_324 | -
Sorbitol-6-phosphate dehydrogenase | NAD+ + D-Sorbitol 6-phosphate <-> D-Fructose 6-phosphate + H+ + NADH | cytosol | 1.1.1.140 | - | -
Xylose isomerase | D-Glucose <-> D-Fructose | cytosol | 5.3.1.5 | k141_15_38 | -
N-acetylmannosamine 6-phosphate epimerase | N-Acetyl-D-mannosamine 6-phosphate <-> N-Acetyl-D-glucosamine 6-phosphate | cytosol | 5.1.3.9 | - | -
Adenosine hydrolase | Adenosine + H2O -> Adenine + D-Ribose | cytosol | 3.2.2.1, 3.2.2.7, 3.2.2.8 | k141_12_59 | -
Ribokinase | ATP + D-Ribose -> ADP + H+ + Alpha-D-Ribose 5-phosphate | cytosol | 2.7.1.15 | k141_17_2 | -
Phosphopentomutase | Alpha-D-Ribose 1-phosphate <-> Alpha-D-Ribose 5-phosphate | cytosol | 5.4.2.2, 5.4.2.7 | k141_10_3 or k141_21_404 | -
Ribose 5-phosphate phosphatase | H2O + Alpha-D-Ribose 5-phosphate -> Phosphate + D-Ribose | cytosol | - | k141_12_497 or k141_14_21 | -
Alcohol dehydrogenase (methanol) | Methanol + NAD+ <-> Formaldehyde + H+ + NADH | cytosol | 1.1.1.244 | k141_12_381 or k141_12_50 or k141_21_448 | -
Alcohol dehydrogenase (glycerol) | D-Glyceraldehyde + H+ + NADH <-> Glycerol + NAD+ | cytosol | 1.1.1.21, 1.1.1.72 | k141_12_381 or k141_12_58 or k141_21_360 or k141_21_448 | -
Alcohol dehydrogenase (butanol) | Butanol + NAD+ <-> Butanal + H+ + NADH | cytosol | 1.1.1.- | k141_21_360 or k141_21_448 | -
Aldehyde dehydrogenase (butanal, NAD) | Butanal + H2O + NAD+ -> Butyrate (n-C4:0) + 2 H+ + NADH | cytosol | - | - | -
Aldehyde dehydrogenase (phenylacetaldehyde, NAD) | H2O + NAD+ + Phenylacetaldehyde <-> 2 H+ + NADH + Phenylacetic acid | cytosol | 1.2.1.39, 1.2.1.5 | - | -
N-acetyl-D-mannosamine kinase | N-Acetyl-D-mannosamine + ATP -> N-Acetyl-D-mannosamine 6-phosphate + ADP + H+ | cytosol | 2.7.1.60 | k141_13_6 or k141_15_27 or k141_5_34 | -
L-arabinose isomerase | L-Arabinose <-> L-Ribulose | cytosol | 5.3.1.4, 5.3.1.5 | k141_17_69 | -
L-ribulokinase (L-ribulose) | ATP + L-Ribulose -> ADP + H+ + L-Ribulose 5-phosphate | cytosol | 2.7.1.16 | k141_17_67 | -
L-ribulose-phosphate 4-epimerase | L-Ribulose 5-phosphate <-> D-Xylulose 5-phosphate | cytosol | 5.1.3.4 | k141_12_457 or k141_17_68 | -
L-ascorbate 6-phosphate lactonase | L-ascorbate-6-phosphate + H2O -> 3-keto-L-gulonate-6-phosphate + H+ | cytosol | 3.1.1.- | - | -
3-keto-L-gulonate 6-phosphate decarboxylase | 3-keto-L-gulonate-6-phosphate + H+ -> CO2 + L-Xylulose 5-phosphate | cytosol | 4.1.1.85 | - | -
L-xylulose 5-phosphate 3-epimerase | L-Xylulose 5-phosphate -> L-Ribulose 5-phosphate | cytosol | 5.-.-.-, 5.1.3.22 | - | -
6-phospho-beta-glucosidase | 6-Phospho-beta-D-glucosyl-(1,4)-D-glucose + H2O -> D-Glucose 6-phosphate + D-Glucose | cytosol | - | k141_3_6 | -
3,5-cyclic-nucleotide phosphodiesterase | Cyclic diguanosine monophosphate + H2O -> 5-Phosphoguanylyl(3->5)guanosine + H+ | cytosol | - | k141_12_113 or k141_16_7 or k141_21_447 | -
Cytidine hydrolase | Cytidine + H2O -> Cytosine + D-Ribose | cytosol | 3.2.2.3, 3.2.2.8 | k141_12_59 | -
Diacetylchitobiose-6-phosphate hydrolase | Diacetylchitobiose-6-phosphate + H2O -> N-Acetyl-D-glucosamine 6-phosphate + N-Acetyl-D-glucosamine | cytosol | - | - | -
2-dehydro-3-deoxygluconokinase | 2-Dehydro-3-deoxy-D-gluconate + ATP -> 2-Dehydro-3-deoxy-D-gluconate 6-phosphate + ADP + H+ | cytosol | 2.7.1.178, 2.7.1.45 | k141_14_123 | -
Dihydroxyacetone phosphotransferase | Dihydroxyacetone + Phosphoenolpyruvate -> Dihydroxyacetone phosphate + Pyruvate | cytosol | 2.7.1.121 | k141_21_202 | -
L-fuculose 1-phosphate aldolase | L-Fuculose 1-phosphate <-> Dihydroxyacetone phosphate + L-Lactaldehyde | cytosol | 4.1.2.17 | k141_17_68 | -
Glycerol-3-phosphate dehydrogenase (NADP) | Glycerol 3-phosphate + NADP+ <-> Dihydroxyacetone phosphate + H+ + NADPH | cytosol | 1.1.1.94 | k141_21_220 | -
Lacaldehyde reductase (S-propane-1,2-diol forming) | H+ + L-Lactaldehyde + NADPH -> (S)-Propane-1,2-diol + NADP+ | cytosol | - | k141_12_381 | -
2,5-diketo-D-gluconate reductase | 2,5-diketo-D-gluconate + H+ + NADPH -> 2-Dehydro-L-gulonate + NADP+ | cytosol | - | k141_16_5 or k141_21_260 | -
2-Dehydro-L-gulonate reductase to gluconate (NADH) | 2-Dehydro-L-gulonate + H+ + NADH -> D-Gluconate + NAD+ | cytosol | - | - | -
5-keto-D-gluconate 5-reductase | D-Gluconate + NAD+ <-> 5-Dehydro-D-gluconate + H+ + NADH | cytosol | - | - | -
L-idonate 5-dehydrogenase | 5-Dehydro-D-gluconate + H+ + NADH <-> L-Idonate + NAD+ | cytosol | 1.1.1.264, 1.1.1.366 | - | -
Gluconokinase | ATP + D-Gluconate -> 6-Phospho-D-gluconate + ADP + H+ | cytosol | 2.7.1.12 | k141_17_67 or k141_21_235 | -
Phosphogluconate phosphatase | 6-Phospho-D-gluconate + H2O -> D-Gluconate + Phosphate | cytosol | - | k141_18_36 | -
Deoxyribokinase | ATP + Deoxyribose -> 2-Deoxy-D-ribose 5-phosphate + ADP + H+ | cytosol | 2.7.1.15 | k141_17_2 | -
Deoxyribose-phosphate aldolase | 2-Deoxy-D-ribose 5-phosphate -> Acetaldehyde + Glyceraldehyde 3-phosphate | cytosol | 4.1.2.4 | - | -
D-fructose 1-phosphate phosphatase | D-Fructose 1-phosphate + H2O -> D-Fructose + Phosphate | cytosol | - | k141_12_497 or k141_14_21 | -
Beta-fructofuranosidase | H2O + Sucrose 6-phosphate -> D-Fructose + D-Glucose 6-phosphate | cytosol | 3.2.1.26 | k141_14_189 | -
Glycerol 2-phosphate phosphatase (periplasmic) | Glycerol 2-phosphate + H2O -> Glycerol + Phosphate | periplasm | 3.1.3.19 | k141_18_29 | -
A-galactosidase (melibiose) | H2O + Melibiose -> D-Galactose + D-Glucose | cytosol | 3.2.1.22 | k141_16_17 or k141_18_15 or k141_8_10 | -
Galactokinase | ATP + D-Galactose <-> ADP + Alpha-D-Galactose 1-phosphate + H+ | cytosol | 2.7.1.6 | k141_4_57 | -
UDPglucose--hexose-1-phosphate uridylyltransferase | Alpha-D-Galactose 1-phosphate + UDPglucose <-> D-Glucose 1-phosphate + UDPgalactose | cytosol | 2.7.7.12 | k141_4_56 | -
Maltodextrin phosphorylase (maltopentaose) | Maltopentaose + Phosphate <-> D-Glucose 1-phosphate + Maltotetraose | cytosol | 2.4.1.1 | k141_21_46 | -
Maltodextrin phosphorylase (maltohexaose) | Maltohexaose + Phosphate <-> D-Glucose 1-phosphate + Maltopentaose | cytosol | 2.4.1.1 | k141_21_46 | -
Maltodextrin phosphorylase (maltoheptaose) | Maltoheptaose + Phosphate <-> D-Glucose 1-phosphate + Maltohexaose | cytosol | 2.4.1.1 | k141_21_46 | -
Amylomaltase (maltohexaose) | Maltose + Maltohexaose -> D-Glucose + Maltoheptaose | cytosol | 2.4.1.25 | k141_18_14 or k141_21_351 | -
Maltodextrin glucosidase (maltoheptaose) | H2O + Maltoheptaose -> D-Glucose + Maltohexaose | cytosol | 3.2.1.20 | k141_16_17 or k141_18_15 or k141_8_5 | -
Maltodextrin glucosidase (maltohexaose) | H2O + Maltohexaose -> D-Glucose + Maltopentaose | cytosol | 3.2.1.20 | k141_16_17 or k141_18_15 or k141_8_5 | -
Amylomaltase (maltopentaose) | Maltose + Maltopentaose -> D-Glucose + Maltohexaose | cytosol | 2.4.1.25 | k141_18_14 or k141_21_351 | -
Maltodextrin glucosidase (maltopentaose) | H2O + Maltopentaose -> D-Glucose + Maltotetraose | cytosol | 3.2.1.20, 3.2.1.74 | k141_16_17 or k141_18_15 or k141_8_5 | -
Amylomaltase (maltotetraose) | Maltose + Maltotetraose -> D-Glucose + Maltopentaose | cytosol | 2.4.1.25 | k141_18_14 or k141_21_351 | -
Maltodextrin glucosidase (maltotetraose) | H2O + Maltotetraose -> D-Glucose + Maltotriose | cytosol | - | k141_16_17 or k141_18_15 or k141_8_5 | -
Amylomaltase (maltotriose) | Maltose + Maltotriose -> D-Glucose + Maltotetraose | cytosol | 2.4.1.25 | k141_18_14 or k141_21_351 | -
Maltodextrin glucosidase (maltotriose) | H2O + Maltotriose -> D-Glucose + Maltose | cytosol | 3.2.1.20 | k141_16_17 or k141_18_15 or k141_8_5 | -
Maltose trehalose isomerase | Trehalose <-> Maltose | cytosol | 5.4.99.16 | k141_18_7 or k141_21_85 or k141_8_5 | -
UDPglucose 4-epimerase | UDPglucose <-> UDPgalactose | cytosol | 5.1.3.2 | k141_11_12 or k141_21_436 | -
Galactitol-1-phosphate dehydrogenase | Galactitol 1-phosphate + NAD+ <-> H+ + NADH + D-Tagatose 6-phosphate | cytosol | 1.1.1.251 | k141_12_381 | -
3-hydroxyadipyl-CoA dehydrogenase (NAD+) | (3S)-3-Hydroxyadipyl-CoA + NAD+ <-> H+ + NADH + 3-Oxoadipyl-CoA | cytosol | 1.1.1.157, 1.1.1.35 | k141_12_239 | -
Hydroxypyruvate isomerase | Hydroxypyruvate <-> 2-Hydroxy-3-oxopropanoate | cytosol | 5.3.1.22 | - | -
Hydroxypyruvate reductase (NADH) | H+ + Hydroxypyruvate + NADH -> (R)-Glycerate + NAD+ | cytosol | 1.1.1.26, 1.1.1.29, 1.1.1.81 | k141_14_139 or k141_14_144 or k141_21_348 | -
Hydroxypyruvate reductase (NADPH) | H+ + Hydroxypyruvate + NADPH -> (R)-Glycerate + NADP+ | cytosol | 1.1.1.79, 1.1.1.81 | k141_14_139 or k141_21_348 | -
B-galactosidase | H2O + Lactose -> D-Galactose + D-Glucose | cytosol | 3.2.1.108, 3.2.1.23 | k141_12_2 or k141_14_231 or k141_14_246 or k141_20_1 or k141_7_1 | -
B-galactosidase | H2O + Lactose -> D-Galactose + D-Glucose | periplasm | 3.2.1.108, 3.2.1.23 | k141_14_235 | -
Malate decarboxylating oxidoreductase (decarboxylating) | D-Malate + NAD+ -> CO2 + NADH + Pyruvate | cytosol | 1.1.1.83 | k141_4_48 | -
3-Methylbutanoyl-CoA:(acceptor) 2,3-oxidoreductase | FAD + Isovaleryl-CoA <-> 3-Methylbut-2-enoyl-CoA + FADH2 | cytosol | 1.3.8.4, 1.3.8.7, 1.3.99.10 | - | -
2-methylcitrate dehydratase | 2-Methylcitrate -> Cis-2-Methylaconitate + H2O | cytosol | 4.2.1.79 | - | -
2-methylisocitrate dehydratase | Cis-2-Methylaconitate + H2O <-> Methylisocitrate | cytosol | 4.2.1.99 | k141_14_80 | -
Methylmalonyl-CoA decarboxylase | H+ + (S)-Methylmalonyl-CoA -> CO2 + Propanoyl-CoA | cytosol | 4.1.1.41, 4.1.1.9 | k141_21_291 | -
Phosphate acetyltransferase | Phosphate + Propanoyl-CoA -> CoA + Propanoyl phosphate | cytosol | 2.3.1.222, 2.3.1.8 | k141_12_252 | -
Propionate kinase | ADP + Propanoyl phosphate <-> ATP + Propionate (n-C3:0) | cytosol | 2.7.2.15 | k141_12_253 | -
2-Oxobutanoate formate lyase | 2-Oxobutanoate + CoA -> Formate + Propanoyl-CoA | cytosol | 2.3.1.54 | k141_14_17 or (k141_14_16 and k141_14_17) | -
Formyl-CoA Transferase | Formyl-CoA(4-) + Oxalate <-> Formate + Oxalyl-CoA | cytosol | 2.8.3.16 | k141_17_43 | -
Oxalyl-CoA decarboxylase | H+ + Oxalyl-CoA -> CO2 + Formyl-CoA(4-) | cytosol | 4.1.1.8 | k141_17_41 | -
Phosphoglycolate phosphatase | 2-Phosphoglycolate + H2O -> Glycolate + Phosphate | cytosol | 3.1.3.18 | k141_12_497 or k141_18_36 | -
Phosphomannomutase | D-Mannose 1-phosphate <-> D-Mannose 6-phosphate | cytosol | 5.4.2.8 | k141_10_3 or k141_12_282 or k141_21_404 | -
Mannose 6-phosphate phosphatase | H2O + D-Mannose 6-phosphate -> D-Mannose + Phosphate | cytosol | - | k141_14_21 | -
Hexokinase (D-mannose:ATP) | ATP + D-Mannose -> ADP + H+ + D-Mannose 6-phosphate | cytosol | 2.7.1.1, 2.7.1.7 | k141_5_30 | -
Propane-1,2-diol:NADP+ 1-oxidoreductase | H+ + D-Lactaldehyde + NADPH -> (R)-Propane-1,2-diol + NADP+ | cytosol | 1.1.1 | k141_12_381 or k141_16_5 | -
Ribose 5-phosphate phosphatase | H2O + Alpha-D-Ribose 5-phosphate -> Phosphate + D-Ribose | periplasm | - | k141_18_29 | -
Ribulose-5-Phosphate Phosphatase | H2O + D-Ribulose 5-phosphate -> Phosphate + D-Ribulose | cytosol | - | k141_12_497 | -
Sucrose hydrolyzing enzyme | H2O + Sucrose -> D-Fructose + D-Glucose | cytosol | 2.4.1.10, 2.4.1.4, 2.4.1.9, 3.2.1.10, 3.2.1.20, 3.2.1.26, 3.2.1.48 | k141_14_189 or k141_8_5 | -
Taurine dioxygenase | 2-Oxoglutarate + O2 + Taurine -> Aminoacetaldehyde + CO2 + H+ + Sulfite + Succinate | cytosol | 1.14.11.17 | - | -
Trehalose-6-phosphate hydrolase | H2O + Alpha,alpha'-Trehalose 6-phosphate -> D-Glucose 6-phosphate + D-Glucose | cytosol | 3.2.1.122, 3.2.1.93 | k141_8_5 | -
Uridine hydrolase | H2O + Uridine -> D-Ribose + Uracil | cytosol | 3.2.2.3 | k141_12_59 | -
Xylose isomerase | D-Xylose <-> D-Xylulose | cytosol | 5.3.1.5 | k141_15_38 | -
Xylulokinase | ATP + D-Xylulose -> ADP + H+ + D-Xylulose 5-phosphate | cytosol | 2.7.1.17 | k141_13_7 or k141_15_28 or k141_17_67 | -